Aminobenzoate degradation in Veillonella denticariosi JCM 15641
Subsystem of 1298594.4 (emmamglass/ProbioticsAndWomensHealth), a genome-scale metabolic model of Veillonella denticariosi JCM 15641. It holds 4 reactions and 6 genes.
The model file names no subsystems; reactions are grouped by the subsystem or pathway that their identifiers have in BiGG, VMH, KEGG or MetaCyc, so a group may be only a fragment of its pathway.
Identifiers like bhm:D558_0941 are KEGG genes, often of other species, which seem to stand in for this genome's matching genes.

- FMN + (S)-Mandelate <=> FMNH2 + Benzoylformate in the cytosol. (S)-2-Hydroxy-2-Phenylacetate:Acceptor 2-Oxidoreductase (EC 1.1.99.31), encoded by bhm:D558_0941.
- Benzoyl phosphate + H2O => Benzoate + Phosphate + H+ in the cytosol. Benzoyl phosphate phosphohydrolase (EC 3.6.1.7), encoded by pecq:AD017_30410.
- Benzamide + H2O => NH3 + Benzoate in the cytosol. Acylamide aminohydrolase (EC 3.5.1.4), encoded by paee:R70331_07235 or lagg:B0E33_10030.
- Vanillin + H2O + NAD <=> Vanillate + NADH + 2 H+ in the cytosol. vanillin:NAD oxidoreductase (EC 1.2.1.67), encoded by phr:C6569_00880 or pstg:E8M01_18255.